L-valine degradation III (oxidative Stickland reaction) in an organism or community that the file does not name
Subsystem of GCA_900200035.1 (dienerlab/2026_strain_course), a genome-scale metabolic model of an organism or community that the file does not name. It holds 3 reactions and 3 genes.

- 2-Oxoglutarate + L-Leucine <=> L-Glutamate + 4MOP in the cytosol. L-Leucine:2-oxoglutarate aminotransferase (EC 2.6.1.6, 2.6.1.42), encoded by FZTC01000007_1_6 or FZTC01000009_1_54 or FZTC01000015_1_898. KEGG R01090; MetaNetX MNXR96229.
- 2-Oxoglutarate + L-Valine <=> L-Glutamate + 3-Methyl-2-oxobutanoate in the cytosol. L-Valine:2-oxoglutarate aminotransferase (EC 2.6.1.6, 2.6.1.42), encoded by FZTC01000007_1_6 or FZTC01000009_1_54 or FZTC01000015_1_898. KEGG R01214; MetaNetX MNXR96230.
- 2-Oxoglutarate + L-Isoleucine <=> L-Glutamate + 3MOP in the cytosol. L-Isoleucine:2-oxoglutarate aminotransferase (EC 2.6.1.6, 2.6.1.42), encoded by FZTC01000007_1_6 or FZTC01000009_1_54 or FZTC01000015_1_898. KEGG R02199; MetaNetX MNXR96228.

Genes: FZTC01000007_1_6, FZTC01000009_1_54, FZTC01000015_1_898